Cardiolipin Biosynthesis CL(20:4(5Z,8Z,11Z,14Z)/22:1(13Z)/22:1(13Z)/22:1(13Z)) (SMP0100030, PW101053)

Organism: Drosophila melanogaster
Category: Metabolic

Description:
Cardiolipin (CL) is an important component of the inner mitochondrial membrane where it constitutes about 20% of the total lipid composition. It is essential for the optimal function of numerous enzymes that are involved in mitochondrial energy metabolism (Wikipedia). Cardiolipin biosynthesis occurs mainly in the mitochondria, but there also exists an alternative synthesis route for CDP-diacylglycerol that takes place in the endoplasmic reticulum. This second route may supplement this pathway. All membrane-localized enzymes are coloured dark green in the image. First, dihydroxyacetone phosphate (or glycerone phosphate) from glycolysis is used by the cytosolic enzyme glycerol-3-phosphate dehydrogenase [NAD(+)] to synthesize sn-glycerol 3-phosphate. Second, the mitochondrial outer membrane enzyme glycerol-3-phosphate acyltransferase esterifies an acyl-group to the sn-1 position of sn-glycerol 3-phosphate to form 1-acyl-sn-glycerol 3-phosphate (lysophosphatidic acid or LPA). Third, the enzyme 1-acyl-sn-glycerol-3-phosphate acyltransferase converts LPA into phosphatidic acid (PA or 1,2-diacyl-sn-glycerol 3-phosphate) by esterifying an acyl-group to the sn-2 position of the glycerol backbone. PA is then transferred to the inner mitochondrial membrane to continue cardiolipin synthesis. Fourth, magnesium-dependent phosphatidate cytidylyltransferase catalyzes the conversion of PA into CDP-diacylglycerol. Fifth, CDP-diacylglycerol--glycerol-3-phosphate 3-phosphatidyltransferase synthesizes phosphatidylglycerophosphate (PGP). Sixth, phosphatidylglycerophosphatase and protein-tyrosine phosphatase dephosphorylates PGP to form phosphatidylglycerol (PG). Last, cardiolipin synthase catalyzes the synthesis of cardiolipin by transferring a phosphatidyl group from a second CDP-diacylglycerol to PG. It requires a divalent metal cation cofactor.

Reactions and transport:
1. NADH + Dihydroxyacetone phosphate + Hydrogen Ion => NAD + Glycerol 3-phosphate; catalyst: Glycerol-3-phosphate dehydrogenase [NAD(+)], cytoplasmic (Gpdh)
2. Arachidonyl-CoA + Glycerol 3-phosphate => Coenzyme A + LPA(20:4(5Z,8Z,11Z,14Z)/0:0); catalyst: BcDNA.GH07066 (mino)
3. LPA(20:4(5Z,8Z,11Z,14Z)/0:0) + Erucoyl-CoA => PA(20:4(5Z,8Z,11Z,14Z)/22:1(13Z)) + Coenzyme A; catalyst: 1-acyl-sn-glycerol-3-phosphate acyltransferase (Agpat1)
4. Transport: PA(20:4(5Z,8Z,11Z,14Z)/22:1(13Z)) [Mitochondrial Outer Membrane] => PA(20:4(5Z,8Z,11Z,14Z)/22:1(13Z)) [Mitochondrial Inner Membrane]
5. PA(20:4(5Z,8Z,11Z,14Z)/22:1(13Z)) + Cytidine triphosphate => CDP-DG(20:4(5Z,8Z,11Z,14Z)/22:1(13Z)) + Pyrophosphate; catalyst: Phosphatidate cytidylyltransferase (CdsA-RA); EC 2.7.7.41
6. CDP-DG(20:4(5Z,8Z,11Z,14Z)/22:1(13Z)) + Glycerol 3-phosphate => Cytidine monophosphate + PGP(20:4(5Z,8Z,11Z,14Z)/22:1(13Z)); catalyst: CDP-diacylglycerol--glycerol-3-phosphate 3-phosphatidyltransferase (PL D); EC 2.7.8.5
7. PGP(20:4(5Z,8Z,11Z,14Z)/22:1(13Z)) + Water => Phosphate + PG(20:4(5Z,8Z,11Z,14Z)/22:1(13Z)); catalyst: Phosphatidylglycerophosphatase and protein-tyrosine phosphatase 1 (PTPMT1)
8. CDP-DG(22:1(13Z)/22:1(13Z)) + PG(20:4(5Z,8Z,11Z,14Z)/22:1(13Z)) => Cytidine monophosphate + CL(20:4(5Z,8Z,11Z,14Z)/22:1(13Z)/22:1(13Z)/22:1(13Z)); catalyst: Probable cardiolipin synthase (CMP-forming) (CLS)

Linked pathways:
Glycolysis via Dihydroxyacetone phosphate

Proteins:
Phosphatidate cytidylyltransferase (CdsA-RA, B6IDT4); BcDNA.GH07066 (mino, Q9Y137); 1-acyl-sn-glycerol-3-phosphate acyltransferase (Agpat1, Q9VYJ4); Glycerol-3-phosphate dehydrogenase [NAD(+)], cytoplasmic (Gpdh, Q9VML0); CDP-diacylglycerol--glycerol-3-phosphate 3-phosphatidyltransferase (PL D, Q9VE36); Phosphatidylglycerophosphatase and protein-tyrosine phosphatase 1 (PTPMT1, Q9VCI6); Probable cardiolipin synthase (CMP-forming) (CLS, Q9VBN4)

Metabolites:
Arachidonyl-CoA; CDP-DG(20:4(5Z,8Z,11Z,14Z)/22:1(13Z)); CDP-DG(22:1(13Z)/22:1(13Z)); CL(20:4(5Z,8Z,11Z,14Z)/22:1(13Z)/22:1(13Z)/22:1(13Z)); Coenzyme A; Cytidine monophosphate; Cytidine triphosphate; Dihydroxyacetone phosphate; Erucoyl-CoA; Glycerol 3-phosphate; Hydrogen Ion; LPA(20:4(5Z,8Z,11Z,14Z)/0:0); NAD; NADH; PA(20:4(5Z,8Z,11Z,14Z)/22:1(13Z)); PG(20:4(5Z,8Z,11Z,14Z)/22:1(13Z)); PGP(20:4(5Z,8Z,11Z,14Z)/22:1(13Z)); Phosphate; Pyrophosphate; Water